One subsystem of SRR9205626.asm1 (Gibbons-Lab/2021_microbiome_course_data), a genome-scale metabolic model of an organism or community that the file does not name: 8 reactions and 3 genes.
The model file names no subsystems; reactions are grouped by the subsystem or pathway that their identifiers have in BiGG, VMH, KEGG or MetaCyc, so a group may be only a fragment of its pathway.

- Carboxymycobactin T (R=8 carbon, final carbon is carboxyl group) [cytosol] + H+ [periplasm] => Carboxymycobactin T (R=8 carbon, final carbon is carboxyl group) [periplasm] + H+ [cytosol]. Carboxymycobactin secretion  to periplasm, no gene assigned.
- Carboxymycobactin T (R=8 carbon, final carbon is carboxyl group) [periplasm] + H+ [periplasm] => Carboxymycobactin T (R=8 carbon, final carbon is carboxyl group) [extracellular space] + H+ [cytosol]. Carboxymycobactin secretion  to extracellular, no gene assigned.
- ATP [cytosol] + Fe(III)dicitrate [periplasm] + H2O [cytosol] => ADP [cytosol] + Fe(III)dicitrate [cytosol] + H+ [cytosol] + Phosphate [cytosol]. Iron transport from ferric dicitrate via ABC system  periplasm, encoded by k141_101_14 and k141_89_59.
- 2 Citrate + Iron (Fe3+) <=> Fe(III)dicitrate in the cytosol. Ferric dicitrate chelation, spontaneous (no gene).
- Ferrypyoverdine P putida KT2440 specific [extracellular space] + H+ [periplasm] => Ferrypyoverdine P putida KT2440 specific [periplasm] + H+ [cytosol]. Ferrypioverdine  Pputida specific  Ton dependent transport, no gene assigned.
- 2 Ferrypyoverdine P putida KT2440 specific + Reduced pyrroloquinoline-quinone <=> 2 Fe2+ + 2 H+ + Pyrroloquinoline-quinone + 2 Pyoverdine P putida specific in the periplasm. Ferrypyoverdine  dissociation reduction  Pputida specific, no gene assigned.
- ATP [cytosol] + H2O [cytosol] + Pyoverdine P putida specific [periplasm] => ADP [cytosol] + H+ [cytosol] + Phosphate [cytosol] + Pyoverdine P putida specific [extracellular space]. Pyoverdine export system, encoded by k141_86_341.
- Iron (Fe3+) + Pyoverdine P putida specific <=> Ferrypyoverdine P putida KT2440 specific in the extracellular space. Ferripyoverdine complex formation  P putida KT2440 specific, spontaneous (no gene).

Genes: k141_101_14, k141_89_59, k141_86_341

Subsystem: Iron uptake and metabolism